model_synecho (BioSystemsUM/biomeneco): Limonene and pinene degradation
Organism: an organism or community that the file does not name
3 reactions and 1 gene.

reaction | equation | compartment | EC | gene rule | PMID
R09392__cytop: (4R)-7-Hydroxy-4-isopropenyl-7-methyl-2-oxo-oxepanone => (3R)-3-Isopropenyl-6-oxoheptanoate | (4R)-7-Hydroxy-4-isopropenyl-7-methyl-2-oxo-oxepanone → (3R)-3-Isopropenyl-6-oxoheptanoate | cytoplasmic | 1.14.13.105 | - | -
R06366__cytop: Perillyl aldehyde + H2O + NAD+ <=> Perillic acid + NADH + H+ | NAD+ + H2O + Perillyl aldehyde ⇌ NADH + Perillic acid + H+ | cytoplasmic | 1.2.1.3 | WP_010873792.1 | -
R09391__cytop: (4S)-7-Hydroxy-4-isopropenyl-7-methyl-2-oxo-oxepanone => (3S)-3-Isopropenyl-6-oxoheptanoate | (4S)-7-Hydroxy-4-isopropenyl-7-methyl-2-oxo-oxepanone → (3S)-3-Isopropenyl-6-oxoheptanoate | cytoplasmic | 1.14.13.105 | - | -